Naphthalene degradation in Levilactobacillus zymae DSM 19395
Subsystem of Lactobacillus zymae DSM 19395 (Tjmoutinho/Lactobacillus), a genome-scale metabolic model of Levilactobacillus zymae DSM 19395. It holds 7 reactions and 7 genes.
The model file names no subsystems; reactions are grouped by the subsystem or pathway that their identifiers have in BiGG, VMH, KEGG or MetaCyc, so a group may be only a fragment of its pathway.

- H2O + NAD + 3-Methylsalicylaldehyde ⇌ NADH + 2 H+ + 3-Methylsalicylate in the cytosol. rxn04723 (EC 1.2.1.-), encoded by 1423817_._3_._peg_._929.
- NAD + (2-Naphthyl)methanol ⇌ NADH + H+ + 2-Naphthaldehyde in the cytosol. (2-naphthyl)methanol:NAD+ oxidoreductase (EC 1.1.1.1), encoded by 1423817_._3_._peg_._116 or 1423817_._3_._peg_._2424 or 1423817_._3_._peg_._250 or 1423817_._3_._peg_._396 or 1423817_._3_._peg_._642 or 1423817_._3_._peg_._670.
- H2O + NAD + 2-Naphthaldehyde ⇌ NADH + 2 H+ + 2-Naphthoic acid in the cytosol. rxn04737 (EC 1.2.1.-), encoded by 1423817_._3_._peg_._929.
- H2O + NAD + Salicylaldehyde ⇌ NADH + 2 H+ + SALC in the cytosol. salicylaldehyde:NAD+ oxidoreductase (EC 1.2.1.-, 1.2.1.65), encoded by 1423817_._3_._peg_._929.
- NAD + 1-Naphthalenemethanol ⇌ NADH + H+ + 1-Naphthaldehyde in the cytosol. 1-hydroxymethylnaphthalene:NAD+ oxidoreductase (EC 1.1.1.1), encoded by 1423817_._3_._peg_._116 or 1423817_._3_._peg_._2424 or 1423817_._3_._peg_._250 or 1423817_._3_._peg_._396 or 1423817_._3_._peg_._642 or 1423817_._3_._peg_._670.
- H2O + NAD + 1-Naphthaldehyde ⇌ NADH + 2 H+ + 1-Naphthoic acid in the cytosol. rxn04727 (EC 1.2.1.-), encoded by 1423817_._3_._peg_._929.
- H2O + NAD + 4-Hydroxymethylsalicylaldehyde ⇌ NADH + 2 H+ + 4-Hydroxymethylsalicylate in the cytosol. rxn04744 (EC 1.2.1.-), encoded by 1423817_._3_._peg_._929.